# Bacterial secretion system - Paenibacillus sp. S25
KEGG pathway pasb03070
Organism: Paenibacillus sp. S25 (Prokaryotes > Bacteria > Bacilli > Paenibacillus)
Projected from a reference pathway through KEGG orthologs, so not all of it need apply to this organism.
Only part of this genome's gene assignments is listed here.
Class: Environmental Information Processing > Membrane transport

## Genes
- secG (KAI37_00198): preprotein translocase subunit SecG [K03075]
- ftsY_1 (KAI37_01904): fused signal recognition particle receptor [K03110]
